Purine metabolism in Schaalia georgiae DSM 6843
Subsystem of 1120942.4 (emmamglass/ProbioticsAndWomensHealth), a genome-scale metabolic model of Schaalia georgiae DSM 6843. It holds 75 reactions and 74 genes.
The model file names no subsystems; reactions are grouped by the subsystem or pathway that their identifiers have in BiGG, VMH, KEGG or MetaCyc, so a group may be only a fragment of its pathway.
The model names genes by KEGG entries, such as amy:ADJ76_02620. These are probably homologs, not this organism's own genes.

1. APS:ATP adenylyltransferase (rxn35431_c), EC 2.7.7.53
   ATP + APS => Sulfate + H+ + AppppA  (cytosol)
   Genes: amy:ADJ76_02620 or mmal:CKJ54_13250

2. P1,P4-Bis(5'-Adenosyl)-Tetraphosphate Adenylohydrolase (rxn00133_c), EC 3.6.1.17, 3.6.1.61
   H2O + AppppA <=> ATP + AMP + H+  (cytosol)
   Genes: tco:Theco_2395 or dpu:SU48_08635

3. ADP:ATP adenylyltransferase (rxn35428_c), EC 2.7.7.53
   ADP + ATP => Phosphate + H+ + AppppA  (cytosol)
   Genes: amy:ADJ76_02620 or mmal:CKJ54_13250

4. 3.6.4.9-RXN (rxn38233_c), EC 3.6.1.15, 3.6.1.3, 3.6.1.5
   H2O + ATP => ADP + Phosphate + H+  (cytosol)
   Genes: aaci:ASQ49_06445 or cmq:B840_02390 or aaxa:NCTC10138_00241 or amy:ADJ76_08180 or opr:Ocepr_0567 or vpe:Varpa_0033

5. GTP:pyruvate 2-O-phosphotransferase (rxn35442_c), EC 2.7.1.40
   GDP + Phosphoenolpyruvate + H+ <=> Pyruvate + GTP  (cytosol)
   Genes: amy:ADJ76_02875

6. dATP:pyruvate O2-phosphotransferase (rxn35430_c), EC 2.7.1.40
   dGDP + Phosphoenolpyruvate + H+ <=> dGTP + Pyruvate  (cytosol)
   Genes: amy:ADJ76_02875

7. dATP:pyruvate 2-O-phosphotransferase (rxn35439_c), EC 2.7.1.40
   dADP + Phosphoenolpyruvate + H+ <=> dATP + Pyruvate  (cytosol)
   Genes: amy:ADJ76_02875

8. Dadp Phosphotransferase (rxn31847_c), EC 2.7.4.6
   ATP + dADP <=> ADP + dATP  (cytosol)
   Genes: amy:ADJ76_02430

9. 2'-Deoxyguanosine 5'-triphosphate diphosphohydrolase (rxn32974_c), EC 3.6.1.-, 3.6.1.19
   H2O + dGTP => PPi + 2 H+ + dGMP  (cytosol)
   Genes: cst:CLOST_0588 or soo:FBF35_07070

10. 2'-Deoxyguanosine 5'-monophosphate phosphohydrolase (rxn32378_c), EC 3.1.3.5
   dGMP + H2O => Deoxyguanosine + Phosphate  (cytosol)
   Genes: amy:ADJ76_07465 or soo:FBF35_08400 or bih:BIP78_1623 or lxl:KDY119_03141

11. dGTP triphosphohydrolase (rxn01352_c), EC 3.1.5.1
   H2O + dGTP <=> Triphosphate + Deoxyguanosine + H+  (cytosol)
   Genes: soo:FBF35_03615

12. Dgmp Phosphotransferase (rxn32939_c), EC 2.7.4.12, 2.7.4.8
   ATP + H+ + dGMP <=> ADP + dGDP  (cytosol)
   Genes: pvn:A7sIIA15_03470 or soo:FBF35_05265

13. 2'-Deoxyguanosine 5'-diphosphate:oxidized-thioredoxin (rxn30429_c), EC 1.17.4.1
   GDP + trdrd <=> H2O + dGDP + trdox  (cytosol)
   Genes: soo:FBF35_00560 or amy:ADJ76_07180 or jpo:G7058_09485

14. Dgdp Phosphotransferase (rxn33383_c), EC 2.7.4.6
   ATP + dGDP <=> ADP + dGTP  (cytosol)
   Genes: amy:ADJ76_02430

15. 2'-Deoxyadenosine 5'-diphosphate:oxidized-thioredoxin (rxn30428_c), EC 1.17.4.1
   ADP + trdrd <=> H2O + dADP + trdox  (cytosol)
   Genes: soo:FBF35_00560 or amy:ADJ76_07180 or jpo:G7058_09485

16. Atp:Damp Phosphotransferase (rxn32473_c), EC 2.7.4.11, 2.7.4.3
   ATP + H+ + dAMP <=> ADP + dADP  (cytosol)
   Genes: soo:FBF35_08640

17. Adenylate Cyclase, Nucleus (rxn35429_c), EC 4.6.1.1
   ATP => cAMP + PPi + H+  (cytosol)
   Genes: arp:NIES39_A07050 or ter:Tery_3412 or soo:FBF35_07895 or lfs:HFV01_24045 or arp:NIES39_E02730 or lep:Lepto7376_4199 or moc:BB934_28650 or bof:FQV39_14950 or msl:Msil_1887 or aba:Acid345_2395 or fri:FraEuI1c_6737

18. Adenosine 3',5'-Phosphate 5'-Nucleotidohydrolase, Nucleus (rxn35432_c), EC 3.1.4.17, 3.1.4.53
   H2O + cAMP => AMP + H+  (cytosol)
   Genes: ccoh:SAMEA4530647_0482 or rfs:C1I64_15250

19. Guanylate Cyclase, Nucleus (rxn35443_c), EC 4.6.1.1, 4.6.1.2
   GTP => cGMP + PPi + H+  (cytosol)
   Genes: arp:NIES39_A07050 or ter:Tery_3412 or soo:FBF35_07895 or lfs:HFV01_24045 or arp:NIES39_E02730 or lep:Lepto7376_4199 or moc:BB934_28650 or bof:FQV39_14950 or msl:Msil_1887 or aba:Acid345_2395 or fri:FraEuI1c_6737

20. Sulfate Adenylyltransferase (rxn33490_c), EC 2.7.7.4
   PPi + APS => ATP + Sulfate  (cytosol)
   Genes: pcay:FRD00_13355 or nde:NIDE0411 or pmob:HG718_01310 or brc:BCCGELA001_32535 or azz:DEW08_13305

21. Adenylylsulfate Kinase (rxn27688_c), EC 2.7.1.25
   ATP + APS <=> 3-phosphoadenylylsulfate + ADP + H+  (cytosol)
   Genes: pcay:FRD00_13355 or nde:NIDE0411 or pmob:HG718_01310 or brc:BCCGELA001_32535 or azz:DEW08_13305

22. 5'-Nucleotidase (rxn31973_c), EC 3.1.3.5
   H2O + AMP => Adenosine + Phosphate  (cytosol)
   Genes: amy:ADJ76_07465 or soo:FBF35_08400 or bih:BIP78_1623 or lxl:KDY119_03141

23. Purine Nucleoside Phosphorylase (rxn30188_c), EC 2.4.2.1
   Phosphate + Adenosine <=> Adenine + Ribose 1-phosphate  (cytosol)
   Genes: air:NCTC12972_01242 or soo:FBF35_03755 or ols:Olsu_1422

24. ADENPRIBOSYLTRAN-RXN (rxn38024_c), EC 2.4.2.7, 2.4.2.8
   PRPP + Adenine => PPi + AMP + H+  (cytosol)
   Genes: syf:Synpcc7942_2454 or soo:FBF35_01575 or soo:FBF35_05780

25. Deoxyadenosine:orthophosphate ribosyltransferase (rxn01859_c), EC 2.4.2.1
   Adenine + deoxyribose-1-phosphate => Phosphate + Deoxyadenosine  (cytosol)
   Genes: air:NCTC12972_01242 or soo:FBF35_03755 or ols:Olsu_1422

26. Deoxyadenosine Aminohydrolase (rxn32204_c), EC 3.5.4.4
   H2O + H+ + Deoxyadenosine <=> NH3 + Deoxyinosine  (cytosol)
   Genes: soo:FBF35_02145

27. N-Ribosyladenine Ribohydrolase (rxn37586_c), EC 3.2.2.1, 3.2.2.7
   H2O + Adenosine <=> Adenine + beta-D-Ribofuranose  (cytosol)
   Genes: paus:NCTC13651_02684

28. Amp Phosphoribohydrolase (rxn15018_c), EC 3.2.2.4
   H2O + AMP <=> alpha-D-Ribose 5-phosphate + Adenine  (cytosol)
   Genes: gap:GAPWK_2506

29. Inosinase (rxn37600_c), EC 3.2.2.1, 3.2.2.2
   H2O + Inosine <=> HYXN + beta-D-Ribofuranose  (cytosol)
   Genes: paus:NCTC13651_02684

30. Inosine:Phosphate Alpha-D-Ribosyltransferase (rxn01358_c), EC 2.4.2.1, 2.4.2.15
   HYXN + Ribose 1-phosphate => Phosphate + Inosine  (cytosol)
   Genes: air:NCTC12972_01242 or soo:FBF35_03755 or ols:Olsu_1422

31. 5'-AMP nucleotidase (rxn30907_c), EC 3.1.3.5, 3.1.3.99
   IMP + H2O <=> Inosine + Phosphate  (cytosol)
   Genes: amy:ADJ76_07465 or soo:FBF35_08400 or bih:BIP78_1623 or lxl:KDY119_03141

32. Adenosine Deaminase (rxn31942_c), EC 3.5.4.4
   H2O + H+ + Adenosine <=> NH3 + Inosine  (cytosol)
   Genes: soo:FBF35_02145

33. Deoxyinosine:orthophosphate ribosyltransferase (rxn01985_c), EC 2.4.2.1, 2.4.2.4
   HYXN + deoxyribose-1-phosphate => Deoxyinosine + Phosphate  (cytosol)
   Genes: air:NCTC12972_01242 or soo:FBF35_03755 or ols:Olsu_1422

34. Hypoxanthine Phosphoribosyltransferase (rxn32969_c), EC 2.4.2.8
   PRPP + HYXN => PPi + H+ + IMP  (cytosol)
   Genes: soo:FBF35_01575

35. ADENYLOSUCCINATE-SYNTHASE-RXN (rxn27686_c), EC 6.3.4.4
   GTP + L-Aspartate + IMP => Adenylosuccinate + Phosphate + GDP + 2 H+  (cytosol)
   Genes: soo:FBF35_01365

36. 6-N-(1,2-dicarboxyethyl)AMP AMP-lyase (rxn27708_c), EC 4.3.2.2
   Adenylosuccinate <=> AMP + Fumarate  (cytosol)
   Genes: soo:FBF35_09995

37. 6-N-(1,2-Dicarboxyethyl)Amp Amp-Lyase (rxn35698_c), EC 4.3.2.2
   SAICAR <=> Fumarate + AICAR  (cytosol)
   Genes: soo:FBF35_09995

38. 10-Formyltetrahydrofolate:5'-phosphoribosyl-5-amino-4- (rxn27692_c), EC 2.1.2.3
   10-Formyltetrahydrofolate + AICAR <=> FAICAR + Tetrahydrofolate  (cytosol)
   Genes: soo:FBF35_02430

39. Phosphoribosylglycinamide Formyltransferase (rxn32750_c), EC 2.1.2.2
   10-Formyltetrahydrofolate + GAR <=> H+ + Tetrahydrofolate + N-Formyl-GAR  (cytosol)
   Genes: soo:FBF35_05525

40. Phosphoribosylformylglycinamidine Synthase (rxn32174_c), EC 6.3.5.3
   N-Formyl-GAR + H2O + ATP + L-Glutamine => 5'-Phosphoribosylformylglycinamidine + ADP + Phosphate + L-Glutamate + H+  (cytosol)
   Genes: opr:Ocepr_0685

41. Phosphoribosylformylglycinamidine Cyclo-Ligase (rxn32851_c), EC 6.3.3.1
   ATP + 5'-Phosphoribosylformylglycinamidine <=> ADP + Phosphate + H+ + AIR  (cytosol)
   Genes: soo:FBF35_09550

42. 5-Amino-1-(5-Phospho-D-Ribosyl)Imidazole:Carbon-Dioxide Ligase (Adp-Forming) (rxn05114_c), EC 6.3.4.18
   H2CO3 + AIR + ATP => 5-phosphoribosyl-5-carboxyaminoimidazole + ADP + Phosphate + 2 H+  (cytosol)
   Genes: soo:FBF35_07880

43. IMP 1,2-hydrolase (decyclizing) (rxn30710_c), EC 2.1.2.3, 3.5.4.10
   FAICAR => H2O + IMP  (cytosol)
   Genes: soo:FBF35_02430

44. IMP dehydrogenase (rxn27944_c), EC 1.1.1.205
   H2O + NAD + IMP <=> NADH + H+ + XMP  (cytosol)
   Genes: amy:ADJ76_00650 or soo:FBF35_08410

45. Xanthosine 5'-Phosphate Phosphohydrolase (rxn33762_c), EC 3.1.3.5
   H2O + XMP => Xanthosine + Phosphate  (cytosol)
   Genes: amy:ADJ76_07465 or soo:FBF35_08400 or bih:BIP78_1623 or lxl:KDY119_03141

46. RXN0-363 (rxn32246_c), EC 3.2.2.1, 3.2.2.8
   H2O + Xanthosine <=> D-Ribose + XAN  (cytosol)
   Genes: paus:NCTC13651_02684

47. Xmp:Pyrophosphate Phosphoribosyltransferase (rxn33365_c), EC 2.4.2.22, 2.4.2.8
   XAN + PRPP => XMP + PPi + H+  (cytosol)
   Genes: mhey:H2LOC_008385 or soo:FBF35_01575

48. Gmp Synthetase (rxn27919_c), EC 6.3.4.1, 6.3.5.2
   ATP + NH3 + XMP => PPi + AMP + 3 H+ + GMP  (cytosol)
   Genes: aaci:ASQ49_03360 or soo:FBF35_02440 or soo:FBF35_03220

49. 5'-AMP nucleotidase (rxn30908_c), EC 3.1.3.5
   H2O + GMP <=> Guanosine + Phosphate  (cytosol)
   Genes: amy:ADJ76_07465 or soo:FBF35_08400 or bih:BIP78_1623 or lxl:KDY119_03141

50. Guanosine ribohydrolase (rxn15229_c), EC 3.2.2.1
   H2O + Guanosine <=> Guanine + beta-D-Ribofuranose  (cytosol)
   Genes: paus:NCTC13651_02684

51. Diphosphate 5-Phospho-Alpha-D-Ribosyltransferase (rxn32386_c), EC 2.4.2.22, 2.4.2.7, 2.4.2.8
   Guanine + PRPP => GMP + PPi + H+  (cytosol)
   Genes: mhey:H2LOC_008385 or syf:Synpcc7942_2454 or soo:FBF35_01575 or soo:FBF35_05780

52. Guanylate Kinase (rxn32176_c), EC 2.7.4.8
   ATP + H+ + GMP <=> ADP + GDP  (cytosol)
   Genes: pvn:A7sIIA15_03470 or soo:FBF35_05265

53. Deoxyguanosine:orthophosphate ribosyltransferase (rxn01446_c), EC 2.4.2.1, 2.4.2.4
   Guanine + deoxyribose-1-phosphate => Phosphate + Deoxyguanosine  (cytosol)
   Genes: air:NCTC12972_01242 or soo:FBF35_03755 or ols:Olsu_1422

54. Purine Nucleoside Phosphorylase (rxn30189_c), EC 2.4.2.1, 2.4.2.15
   Guanine + Ribose 1-phosphate => Phosphate + Guanosine  (cytosol)
   Genes: air:NCTC12972_01242 or soo:FBF35_03755 or ols:Olsu_1422

55. GMP synthase (rxn38134_c), EC 6.3.5.2
   H2O + ATP + L-Glutamine + XMP => PPi + AMP + L-Glutamate + 3 H+ + GMP  (cytosol)
   Genes: aaci:ASQ49_03360 or soo:FBF35_02440 or soo:FBF35_03220

56. Xanthosine:Orthophosphate Ribosyltransferase (rxn33382_c), EC 2.4.2.-, 2.4.2.1
   XAN + Ribose 1-phosphate => Phosphate + Xanthosine  (cytosol)
   Genes: air:NCTC12972_01242 or soo:FBF35_03755 or ols:Olsu_1422

57. 2'-Deoxyadenosine 5'-monophosphate phosphohydrolase (rxn33474_c), EC 3.1.3.5
   dAMP + H2O => Deoxyadenosine + Phosphate  (cytosol)
   Genes: amy:ADJ76_07465 or soo:FBF35_08400 or bih:BIP78_1623 or lxl:KDY119_03141

58. 1-(5'-Phosphoribosyl)-5-Amino-4-Imidazolecarboxamide:Pyrophosphate Phosphoribosyltransferase (rxn03039_c), EC 2.4.2.7
   5-Amino-4-imidazolecarboxyamide + PRPP => AICAR + PPi + H+  (cytosol)
   Genes: syf:Synpcc7942_2454 or soo:FBF35_05780

59. XTP pyrophosphohydrolase (rxn01962_c), EC 3.6.1.-, 3.6.1.19, 3.6.1.66
   XTP + H2O => PPi + 2 H+ + XMP  (cytosol)
   Genes: cst:CLOST_0588 or soo:FBF35_07070

60. GTP diphosphohydrolase (diphosphate-forming) (rxn33568_c), EC 3.6.1.19, 3.6.1.8
   H2O + GTP => PPi + 2 H+ + GMP  (cytosol)
   Genes: cst:CLOST_0588 or soo:FBF35_07070

61. Gtp Diphosphokinase (rxn33193_c), EC 2.7.6.5
   ATP + GTP <=> Guanosine 5'-triphosphate,3'-diphosphate + AMP + 2 H+  (cytosol)
   Genes: amy:ADJ76_02765

62. Guanosine-5'-Triphosphate,3'-Diphosphate Pyrophosphatase (rxn33412_c), EC 3.6.1.11, 3.6.1.40
   H2O + Guanosine 5'-triphosphate,3'-diphosphate => Phosphate + H+ + Guanosine 3',5'-bis(diphosphate)  (cytosol)
   Genes: teh:GKE56_16120 or soo:FBF35_08125

63. Guanosine-3',5'-bis(diphosphate) 3'-pyrophosphohydrolase (rxn33062_c), EC 3.1.7.2
   Guanosine 3',5'-bis(diphosphate) + H2O => PPi + GDP  (cytosol)
   Genes: amy:ADJ76_02765

64. Adenylokinase (rxn27685_c), EC 2.7.4.3
   ATP + AMP + H+ <=> 2 ADP  (cytosol)
   Genes: soo:FBF35_08640

65. Phosphoribosylaminoimidazole-Succinocarboxamide Synthetase (rxn37546_c), EC 6.3.2.6
   5'-Phosphoribosyl-4-carboxy-5-aminoimidazole + ATP + L-Aspartate => ADP + Phosphate + 2 H+ + SAICAR  (cytosol)
   Genes: pra:PALO_01055 or soo:FBF35_09395

66. Glutamine Ribosylpyrophosphate 5-Phosphate Amidotransferase (rxn28100_c), EC 2.4.2.14
   H2O + L-Glutamine + PRPP => 5-Phosphoribosylamine + PPi + L-Glutamate + H+  (cytosol)
   Genes: soo:FBF35_09555

67. Phosphoribosylglycinamide Synthetase (rxn27916_c), EC 6.3.4.13
   ATP + Glycine + 5-Phosphoribosylamine => GAR + ADP + Phosphate + H+  (cytosol)
   Genes: soo:FBF35_09400

68. ATP:IDP phosphotransferase (rxn33573_c), EC 2.7.4.6
   ATP + IDP <=> ADP + ITP  (cytosol)
   Genes: amy:ADJ76_02430

69. Inosine 5'-triphosphate pyrophosphohydrolase (rxn32148_c), EC 3.6.1.-, 3.6.1.19, 3.6.1.8
   H2O + ITP => PPi + 2 H+ + IMP  (cytosol)
   Genes: cst:CLOST_0588 or soo:FBF35_07070

70. ATP:ADP phosphatransferase (rxn14393_c)
   =>
   Genes: amy:ADJ76_02430 Closed in the default model.

71. Gdp Phosphotransferase (rxn33024_c), EC 2.7.4.6
   ATP + GDP <=> ADP + GTP  (cytosol)
   Genes: amy:ADJ76_02430

72. Atp:Didp Phosphotransferase (rxn02517_c), EC 2.7.4.6
   dIDP + ATP <=> dITP + ADP  (cytosol)
   Genes: amy:ADJ76_02430

73. 2'-Deoxyinosine-5'-triphosphate pyrophosphohydrolase (rxn02518_c), EC 3.6.1.-, 3.6.1.19
   dITP + H2O => dIMP + PPi + 2 H+  (cytosol)
   Genes: cst:CLOST_0588 or soo:FBF35_07070

74. Adp-Ribose Pyrophosphatase (rxn28560_c), EC 3.6.1.-, 3.6.1.13, 3.6.1.21
   ADPribose + H2O => AMP + 2 H+ + ribose-5-phosphate  (cytosol)
   Genes: dku:Desku_1218

75. 5-carboxyamino-1-(5-phospho-D-ribosyl)imidazole carboxymutase (rxn05115_c), EC 5.4.99.18
   5'-Phosphoribosyl-4-carboxy-5-aminoimidazole => H+ + 5-phosphoribosyl-5-carboxyaminoimidazole  (cytosol)
   Genes: soo:FBF35_07875

Genes: amy:ADJ76_02620, mmal:CKJ54_13250, aaci:ASQ49_06445, cmq:B840_02390, aaxa:NCTC10138_00241, amy:ADJ76_08180, opr:Ocepr_0567, vpe:Varpa_0033, mhey:H2LOC_008385, soo:FBF35_01575, syf:Synpcc7942_2454, soo:FBF35_05780, soo:FBF35_07880, amy:ADJ76_02875, arp:NIES39_A07050, ter:Tery_3412, soo:FBF35_07895, lfs:HFV01_24045, arp:NIES39_E02730, lep:Lepto7376_4199, moc:BB934_28650, bof:FQV39_14950, msl:Msil_1887, aba:Acid345_2395, fri:FraEuI1c_6737, pcay:FRD00_13355, nde:NIDE0411, pmob:HG718_01310, brc:BCCGELA001_32535, azz:DEW08_13305, amy:ADJ76_07465, soo:FBF35_08400, bih:BIP78_1623, lxl:KDY119_03141, tco:Theco_2395, dpu:SU48_08635, opr:Ocepr_0685, cst:CLOST_0588, soo:FBF35_07070, aaci:ASQ49_03360, soo:FBF35_02440, soo:FBF35_03220, ccoh:SAMEA4530647_0482, rfs:C1I64_15250, soo:FBF35_01365, pvn:A7sIIA15_03470, soo:FBF35_05265, air:NCTC12972_01242, soo:FBF35_03755, ols:Olsu_1422, soo:FBF35_00560, amy:ADJ76_07180, jpo:G7058_09485, amy:ADJ76_02765, amy:ADJ76_00650, soo:FBF35_08410, soo:FBF35_03615, soo:FBF35_02430, soo:FBF35_08640, soo:FBF35_09995, soo:FBF35_02145, pra:PALO_01055, soo:FBF35_09395, soo:FBF35_09555, paus:NCTC13651_02684, amy:ADJ76_02430, soo:FBF35_09550, teh:GKE56_16120, soo:FBF35_08125, gap:GAPWK_2506, dku:Desku_1218, soo:FBF35_09400, soo:FBF35_07875, soo:FBF35_05525